Gut microbiome atlas model msp_1311: Phenylalanine metabolism
Organism: Methanosphaera stadtmanae (metagenomic species pangenome msp_1311)
3 reactions.
The model file names no subsystems; reactions are grouped by the subsystem or pathway that their identifiers have in BiGG, VMH, KEGG or MetaCyc, so a group may be only a fragment of its pathway.

- 2-Oxoglutarate + L-Phenylalanine <-> L-Glutamate + Phenylpyruvate in the cytosol. L-Phenylalanine:2-oxoglutarate aminotransferase (EC 2.6.1.1, 2.6.1.1, 2.6.1.9, 2.6.1.5, 2.6.1.57, 2.6.1.58, 2.6.1.9), no gene assigned.
- ATP + CoA + PACT -> PPi + AMP + Phenylacetyl-CoA in the cytosol. Phenylacetate:CoA ligase (EC 6.2.1.30), no gene assigned.
- NADH + H+ + 3-Oxoadipyl-CoA -> NAD + (3S)-3-Hydroxyadipyl-CoA in the cytosol. (S)-3-hydroxyacyl-CoA:NAD+ oxidoreductase (EC 1.1.1.35), no gene assigned.